A KEGG organism pathway
Organism: Acinetobacter sp. ASP199 (Prokaryotes > Bacteria > other Gammaproteobacteria > Acinetobacter)
Genes are placed on KEGG's reference pathway by orthology. The organism may not use every step.
Only part of this genome's gene assignments is listed here.

[Reaction sequence 1]
(1) L-Serine => O-Acetyl-L-serine. L-Serine + Acetyl-CoA <=> O-Acetyl-L-serine + CoA (R00586, EC 2.3.1.30). Catalysed by serine O-acetyltransferase: cysE (IHE35_05770).
(2) O-Acetyl-L-serine + Hydrogen sulfide => L-Cysteine. O-Acetyl-L-serine + Hydrogen sulfide <=> L-Cysteine + Acetate (R00897, EC 2.5.1.47). Catalysed by cysteine synthase: cysK (IHE35_07415).

[Further reactions]
Sulfate <=> Adenylyl sulfate. ATP + Sulfate <=> Diphosphate + Adenylyl sulfate (R00529, EC 2.7.7.4). Catalysed by sulfate adenylyltransferase subunit 2: cysD (IHE35_04035).
L-Homoserine => O-Succinyl-L-homoserine. Succinyl-CoA + L-Homoserine <=> CoA + O-Succinyl-L-homoserine (R01777, EC 2.3.1.46). Catalysed by homoserine O-acetyltransferase/O-succinyltransferase: IHE35_02110.
Alkanesulfonate => Sulfite. Alkanesulfonate + Reduced FMN + Oxygen <=> Aldehyde + FMN + Sulfite + H2O (R07210, EC 1.14.14.5). Catalysed by alkanesulfonate monooxygenase: ssuD (IHE35_00180).
Dimethyl sulfone => Methanesulfonic acid. Dimethyl sulfone + 2 Reduced FMN + 2 Oxygen <=> Methanesulfonic acid + Formaldehyde + 2 FMN + 2 H2O (R10203, EC 1.14.14.35). Catalysed by dimethylsulfone monooxygenase: sfnG (IHE35_00740).
Methanesulfonic acid => Sulfite. Methanesulfonic acid + Reduced FMN + Oxygen <=> FMN + Sulfite + H2O + Formaldehyde (R10206, EC 1.14.14.34, 1.14.14.5). Catalysed by alkanesulfonate monooxygenase: ssuD.

[Other genes on the map]
cysT (IHE35_09800): sulfate/thiosulfate transport system permease protein [K02046]
IHE35_13260: sulfate ABC transporter substrate-binding protein [K23163]

Name of this pathway: Sulfur metabolism - Acinetobacter sp. ASP199
KEGG pathway acaq00920
Class: Metabolism > Energy metabolism

[Modules complete in this genome]
Cysteine biosynthesis, serine => cysteine (M00021)
